# Cardiolipin Biosynthesis CL(20:5(5Z,8Z,11Z,14Z,17Z)/18:2(9Z,12Z)/16:0/20:2(11Z,14Z)) (SMP0243059)

Organism: Homo sapiens
Category: Metabolite Pathway / Metabolic

## Reactions among these elements
1. Dihydroxyacetone phosphate + NADH => Glycerol 3-phosphate + NAD; catalyst: Glycerol-3-phosphate dehydrogenase [NAD(+)], cytoplasmic (GPD1)
2. Eicosapentaenoyl-CoA + Glycerol 3-phosphate => Coenzyme A + LysoPA(20:5(5Z,8Z,11Z,14Z,17Z)/0:0); catalyst: Glycerol-3-phosphate acyltransferase (GPAM)

## Proteins
Glycerol-3-phosphate dehydrogenase [NAD(+)], cytoplasmic (GPD1, P21695); 1-Acyl-sn-glycerol-3-phosphate acyltransferase epsilon (AGPAT5, Q9NUQ2); Phosphatidate cytidylyltransferase 2 (CDS2, O95674); CDP-diacylglycerol--glycerol-3-phosphate 3-phosphatidyltransferase, mitochondrial (PGS1, Q32NB8); Phosphatidylglycerophosphatase and protein-tyrosine phosphatase 1 (PTPMT1, Q8WUK0); Cardiolipin synthase (CRLS1, Q9UJA2); Glycerol-3-phosphate acyltransferase

## Genes in the diagram
GPAM

## Metabolites
Coenzyme A; Cytidine monophosphate; Cytidine triphosphate; Dihydroxyacetone phosphate; Eicosapentaenoyl-CoA; Glycerol 3-phosphate; Hydrogen Ion; Linoleoyl-CoA; LysoPA(20:5(5Z,8Z,11Z,14Z,17Z)/0:0); NAD; NADH; PA(20:5(5Z,8Z,11Z,14Z,17Z)/18:2(9Z,12Z)); PG(16:0/16:0); Phosphate; Pyrophosphate; Water

## Summary
Cardiolipin (CL) is an important component of the inner mitochondrial membrane where it constitutes about 20% of the total lipid composition. It is essential for the optimal function of numerous enzymes that are involved in mitochondrial energy metabolism (Wikipedia). Cardiolipin biosynthesis occurs mainly in the mitochondria, but there also exists an alternative synthesis route for CDP-diacylglycerol that takes place in the endoplasmic reticulum. This second route may supplement this pathway. All membrane-localized enzymes are coloured dark green in the image. First, dihydroxyacetone phosphate (or glycerone phosphate) from glycolysis is used by the cytosolic enzyme glycerol-3-phosphate dehydrogenase [NAD(+)] to synthesize sn-glycerol 3-phosphate. Second, the mitochondrial outer membrane enzyme glycerol-3-phosphate acyltransferase esterifies an acyl-group to the sn-1 position of sn-glycerol 3-phosphate to form 1-acyl-sn-glycerol 3-phosphate (lysophosphatidic acid or LPA). Third, the enzyme 1-acyl-sn-glycerol-3-phosphate acyltransferase converts LPA into phosphatidic acid (PA or 1,2-diacyl-sn-glycerol 3-phosphate) by esterifying an acyl-group to the sn-2 position of the glycerol backbone. PA is then transferred to the inner mitochondrial membrane to continue cardiolipin synthesis. Fourth, magnesium-dependent phosphatidate cytidylyltransferase catalyzes the conversion of PA into CDP-diacylglycerol. Fifth, CDP-diacylglycerol--glycerol-3-phosphate 3-phosphatidyltransferase synthesizes phosphatidylglycerophosphate (PGP). Sixth, phosphatidylglycerophosphatase and protein-tyrosine phosphatase dephosphorylates PGP to form phosphatidylglycerol (PG). Last, cardiolipin synthase catalyzes the synthesis of cardiolipin by transferring a phosphatidyl group from a second CDP-diacylglycerol to PG. It requires a divalent metal cation cofactor.

## References
PMID 16678169, PMID 21173190, PMID 22409430, PMID 18238778, PMID 16460752, PMID 24549054, PMID 7772607, PMID 14702039, PMID 17974005